Phenylalanine metabolism in Fusobacterium sp. clos 1 1 (metagenomic species pangenome msp_0956)
Subsystem of Gut microbiome atlas model msp_0956, a genome-scale metabolic model of Fusobacterium sp. clos 1 1 (metagenomic species pangenome msp_0956). It holds 4 reactions.
The model file names no subsystems; reactions are grouped by the subsystem or pathway that their identifiers have in BiGG, VMH, KEGG or MetaCyc, so a group may be only a fragment of its pathway.

- 2-Oxoglutarate + L-Phenylalanine <-> L-Glutamate + Phenylpyruvate in the cytosol. L-Phenylalanine:2-oxoglutarate aminotransferase (EC 2.6.1.1, 2.6.1.1, 2.6.1.9, 2.6.1.5, 2.6.1.57, 2.6.1.58, 2.6.1.9), no gene assigned.
- H2O + Hippurate <-> Glycine + Benzoate in the cytosol. N-Benzoylglycine amidohydrolase (EC 3.5.1.32), no gene assigned.
- S-Adenosyl-L-methionine + Caffeoyl-CoA -> S-Adenosyl-homocysteine + H+ + Feruloyl-CoA in the cytosol. S-Adenosyl-L-methionine:caffeoyl-CoA 3-O-methyltransferase (EC 2.1.1.104), no gene assigned.
- NADH + H+ + 3-Oxoadipyl-CoA -> NAD + (3S)-3-Hydroxyadipyl-CoA in the cytosol. (S)-3-hydroxyacyl-CoA:NAD+ oxidoreductase (EC 1.1.1.35), no gene assigned.